Pathway: Sulfur relay system - Nocardioides sp. WV_118_6
KEGG pathway nocw04122
Organism: Nocardioides sp. WV_118_6 (Prokaryotes > Bacteria > Actinomycetota > Nocardioides)
Projected from a reference pathway through KEGG orthologs, so not all of it need apply to this organism.
Only part of this genome's gene assignments is listed here.
Class: Genetic Information Processing > Folding, sorting and degradation

Genes
mnmA (ABFU82_12270): tRNA-uridine 2-sulfurtransferase [K00566; EC 2.8.1.13]
ABFU82_05020: sulfurtransferase [K01011; EC 2.8.1.1, 2.8.1.2]
thiS (ABFU82_26355): sulfur carrier protein [K03154]
moaC (ABFU82_25160): cyclic pyranopterin monophosphate synthase [K03637; EC 4.6.1.17]
moaA (ABFU82_06895): GTP 3',8-cyclase [K03639; EC 4.1.99.22]
moeZ (ABFU82_02405): sulfur-carrier protein adenylyltransferase/sulfurtransferase [K21147; EC 2.7.7.80, 2.7.7.-, 2.8.1.11, 2.8.1.-]
